# Microbial metabolism in diverse environments - Burkholderia cenocepacia DWS 37E-2 (part 3 of 3)
KEGG pathway bcew01120
Organism: Burkholderia cenocepacia DWS 37E-2 (Prokaryotes > Bacteria > Betaproteobacteria > Burkholderia)
Projected from a reference pathway through KEGG orthologs, so not all of it need apply to this organism.
Only part of this genome's gene assignments is listed here.

Further reactions
* 3D-3,5/4-Trihydroxycyclohexane-1,2-dione <=> 5-Deoxy-D-glucuronate. 3D-3,5/4-Trihydroxycyclohexane-1,2-dione + H2O <=> 5-Deoxy-D-glucuronate (R08603, EC 3.7.1.22). Catalysed by 3D-(3,5/4)-trihydroxycyclohexane-1,2-dione acylhydrolase (decyclizing): DM40_2047.
* 5-Deoxy-D-glucuronate <=> 2-Deoxy-5-keto-D-gluconic acid (R08503, EC 5.3.1.30). Catalysed by 5-deoxy-glucuronate isomerase: DM40_2045.
* 2-Deoxy-5-keto-D-gluconic acid <=> 2-Deoxy-5-keto-D-gluconic acid 6-phosphate. 2-Deoxy-5-keto-D-gluconic acid + ATP <=> 2-Deoxy-5-keto-D-gluconic acid 6-phosphate + ADP (R05661, EC 2.7.1.92). Catalysed by 5-dehydro-2-deoxygluconokinase: DM40_2048.
* Benzoyl phosphate <=> Benzoate. Benzoyl phosphate + H2O <=> Benzoate + Orthophosphate (R01421, EC 3.6.1.7). Catalysed by acylphosphatase: acyP (DM40_3319).
* Pyridoxine <=> Pyridoxal. Pyridoxine + NADP+ <=> Pyridoxal + NADPH + H+ (R01708, EC 1.1.1.65). Catalysed by pyridoxine 4-dehydrogenase: DM40_5791.
* Pyridoxamine <=> Pyridoxal. Pyridoxamine + H2O + Oxygen <=> Pyridoxal + Ammonia + Hydrogen peroxide (R01710, EC 1.4.3.5). Catalysed by pyridoxamine 5'-phosphate oxidase: pdxH (DM40_203), DM40_3622.
* Pyridoxine <=> Pyridoxal. Pyridoxine + Oxygen <=> Pyridoxal + Hydrogen peroxide (R01711, EC 1.4.3.5). Catalysed by pyridoxamine 5'-phosphate oxidase: pdxH, DM40_3622.
* L-Homoserine <=> O-Phospho-L-homoserine. ATP + L-Homoserine <=> ADP + O-Phospho-L-homoserine (R01771, EC 2.7.1.39). Catalysed by homoserine kinase type II: thrB (DM40_3876).
* O-Phospho-L-homoserine <=> L-Threonine. O-Phospho-L-homoserine + H2O <=> L-Threonine + Orthophosphate (R01466, EC 4.2.3.1). Catalysed by threonine synthase: thrC (DM40_2450).
* L-Threonine <=> Glycine. L-Threonine <=> Glycine + Acetaldehyde (R00751, EC 4.1.2.48). Catalysed by threonine aldolase: DM40_3262.
* L-Homoserine <=> L-Aspartate 4-semialdehyde. L-Homoserine + NAD+ <=> L-Aspartate 4-semialdehyde + NADH + H+ (R01773, EC 1.1.1.3). Catalysed by homoserine dehydrogenase: DM40_2451.
* L-Homoserine <=> L-Aspartate 4-semialdehyde. L-Homoserine + NADP+ <=> L-Aspartate 4-semialdehyde + NADPH + H+ (R01775, EC 1.1.1.3). Catalysed by homoserine dehydrogenase: DM40_2451.
* L-Homoserine <=> O-Succinyl-L-homoserine. Succinyl-CoA + L-Homoserine <=> CoA + O-Succinyl-L-homoserine (R01777, EC 2.3.1.46). Catalysed by homoserine O-acetyltransferase/O-succinyltransferase: metX (DM40_700).
* 2,4-Diketo-3-deoxy-L-fuconate <=> (S)-Lactate. 2,4-Diketo-3-deoxy-L-fuconate + H2O <=> (S)-Lactate + Pyruvate (R10691, EC 3.7.1.26). Catalysed by 2,4-didehydro-3-deoxy-L-rhamnonate hydrolase: DM40_3294, DM40_4985, DM40_5336.
* epsilon-Caprolactone <=> 6-Hydroxyhexanoic acid. epsilon-Caprolactone + H2O <=> 6-Hydroxyhexanoic acid (R03751, EC 3.1.1.17). Catalysed by gluconolactonase: DM40_4970.
* 4-Hydroxyphenylacetate <=> 3,4-Dihydroxyphenylacetate. 4-Hydroxyphenylacetate + Oxygen + NADH + H+ <=> 3,4-Dihydroxyphenylacetate + NAD+ + H2O (R02698, EC 1.14.14.9). Catalysed by flavin reductase (NADH): DM40_5612.
* N-Succinyl-LL-2,6-diaminoheptanedioate <=> LL-2,6-Diaminoheptanedioate. N-Succinyl-LL-2,6-diaminoheptanedioate + H2O <=> Succinate + LL-2,6-Diaminoheptanedioate (R02734, EC 3.5.1.18). Catalysed by succinyl-diaminopimelate desuccinylase: dapE (DM40_2668).
* LL-2,6-Diaminoheptanedioate <=> meso-2,6-Diaminoheptanedioate (R02735, EC 5.1.1.7). Catalysed by diaminopimelate epimerase: dapF (DM40_686).
* meso-2,6-Diaminoheptanedioate <=> L-Lysine. meso-2,6-Diaminoheptanedioate <=> L-Lysine + CO2 (R00451, EC 4.1.1.20). Catalysed by diaminopimelate decarboxylase: lysA (DM40_4837).
* 4-Hydroxy-3-methoxy-benzaldehyde <=> Vanillate. 4-Hydroxy-3-methoxy-benzaldehyde + NAD+ + H2O <=> Vanillate + NADH + H+ (R05699, EC 1.2.1.67). Catalysed by vanillin dehydrogenase: DM40_3359.
* Vanillate <=> 3,4-Dihydroxybenzoate. Vanillate + Oxygen + NADH + H+ <=> 3,4-Dihydroxybenzoate + NAD+ + H2O + Formaldehyde (R05274, EC 1.14.13.82). Catalysed by vanillate monooxygenase: DM40_3099.
* L-Fuculose 1-phosphate <=> (S)-Lactaldehyde + Glycerone phosphate. L-Fuculose 1-phosphate <=> Glycerone phosphate + (S)-Lactaldehyde (R02262, EC 4.1.2.17). Catalysed by L-fuculose-phosphate aldolase: DM40_3341.
* 2-Carboxy-2,5-dihydro-5-oxofuran-2-acetate <=> 3-Carboxy-cis,cis-muconate (R03307, EC 5.5.1.2). Catalysed by 3-carboxy-cis,cis-muconate cycloisomerase: pcaB (DM40_3453).
* 2-Carboxy-2,5-dihydro-5-oxofuran-2-acetate <=> 2-Oxo-2,3-dihydrofuran-5-acetate. 2-Carboxy-2,5-dihydro-5-oxofuran-2-acetate <=> 2-Oxo-2,3-dihydrofuran-5-acetate + CO2 (R03470, EC 4.1.1.44). Catalysed by 4-carboxymuconolactone decarboxylase: DM40_1176, DM40_2440, pcaC (DM40_3455), DM40_3704, DM40_4130.
* 3-Hydroxy-3-(4-methylpent-3-en-1-yl)glutaryl-CoA <=> 7-Methyl-3-oxo-6-octenoyl-CoA. 3-Hydroxy-3-(4-methylpent-3-en-1-yl)glutaryl-CoA <=> 7-Methyl-3-oxo-6-octenoyl-CoA + Acetate (R08090, EC 4.1.3.4). Catalysed by hydroxymethylglutaryl-CoA lyase: DM40_2313, DM40_4063, DM40_559.
* 7-Methyl-3-oxo-6-octenoyl-CoA <=> 5-Methylhex-4-enoyl-CoA + Acetyl-CoA. 7-Methyl-3-oxo-6-octenoyl-CoA + CoA <=> 5-Methylhex-4-enoyl-CoA + Acetyl-CoA (R08091, EC 2.3.1.16). Catalysed by acetyl-CoA acyltransferase: DM40_2504, DM40_336.
* (2E)-5-Methylhexa-2,4-dienoyl-CoA <=> 3-Hydroxy-5-methylhex-4-enoyl-CoA. (2E)-5-Methylhexa-2,4-dienoyl-CoA + H2O <=> 3-Hydroxy-5-methylhex-4-enoyl-CoA (R08093, EC 4.2.1.17). Catalysed by enoyl-CoA hydratase: DM40_1247.
* 5-Methyl-3-oxo-4-hexenoyl-CoA <=> 3-Methylcrotonyl-CoA. 5-Methyl-3-oxo-4-hexenoyl-CoA + CoA <=> 3-Methylcrotonyl-CoA + Acetyl-CoA (R08095, EC 2.3.1.16). Catalysed by acetyl-CoA acyltransferase: DM40_2504, DM40_336.
* 4-Hydroxyphenylglyoxylate <=> 4-Hydroxybenzaldehyde. 4-Hydroxyphenylglyoxylate <=> 4-Hydroxybenzaldehyde + CO2 (R02672, EC 4.1.1.7). Catalysed by benzoylformate decarboxylase: mdlC (DM40_217).
* 2-Chloromaleylacetate <=> 2-Maleylacetate. 2-Chloromaleylacetate + NADH <=> 2-Maleylacetate + NAD+ + Cl- (R05355, EC 1.3.1.32). Catalysed by maleylacetate reductase: DM40_4057.
* 2-Aminoethylphosphonate <=> Phosphonoacetaldehyde. 2-Aminoethylphosphonate + Pyruvate <=> Phosphonoacetaldehyde + L-Alanine (R04152, EC 2.6.1.37). Catalysed by 2-aminoethylphosphonate-pyruvate transaminase: phnW (DM40_3151), DM40_4161.
* O-Phospho-L-serine <=> 3-Phosphonooxypyruvate. O-Phospho-L-serine + 2-Oxoglutarate <=> 3-Phosphonooxypyruvate + L-Glutamate (R04173, EC 2.6.1.52). Catalysed by phosphoserine aminotransferase: serC (DM40_1703).
* 2,3,4,5-Tetrahydrodipicolinate <=> (2S,4S)-4-Hydroxy-2,3,4,5-tetrahydrodipicolinate. 2,3,4,5-Tetrahydrodipicolinate + NAD+ + H2O <=> (2S,4S)-4-Hydroxy-2,3,4,5-tetrahydrodipicolinate + NADH + H+ (R04198, EC 1.17.1.8). Catalysed by 4-hydroxy-tetrahydrodipicolinate reductase: dapB (DM40_1349).
* 2,3,4,5-Tetrahydrodipicolinate <=> (2S,4S)-4-Hydroxy-2,3,4,5-tetrahydrodipicolinate. 2,3,4,5-Tetrahydrodipicolinate + NADP+ + H2O <=> (2S,4S)-4-Hydroxy-2,3,4,5-tetrahydrodipicolinate + NADPH + H+ (R04199, EC 1.17.1.8). Catalysed by 4-hydroxy-tetrahydrodipicolinate reductase: dapB.
* 3-Chloro-cis,cis-muconate <=> Protoanemonin. 3-Chloro-cis,cis-muconate <=> Protoanemonin + Hydrochloric acid + CO2 (R05390, EC 5.5.1.1). Catalysed by muconate cycloisomerase: catB.
* Protoanemonin <=> cis-Acetylacrylate. Protoanemonin + H2O <=> cis-Acetylacrylate (R05510, EC 3.1.1.45). Catalysed by carboxymethylenebutenolidase: DM40_3883, DM40_5769, DM40_981.
* 2-Bromomaleylacetate <=> 2-Maleylacetate. 2-Bromomaleylacetate + NADH + H+ <=> 2-Maleylacetate + NAD+ + Bromide (R07781, EC 1.3.1.32). Catalysed by maleylacetate reductase: DM40_4057.
* 2,3,4,5-Tetrahydrodipicolinate <=> N-Succinyl-2-L-amino-6-oxoheptanedioate. Succinyl-CoA + 2,3,4,5-Tetrahydrodipicolinate + H2O <=> CoA + N-Succinyl-2-L-amino-6-oxoheptanedioate (R04365, EC 2.3.1.117). Catalysed by 2,3,4,5-tetrahydropyridine-2,6-dicarboxylate N-succinyltransferase: dapD (DM40_2666).
* N-Succinyl-LL-2,6-diaminoheptanedioate <=> N-Succinyl-2-L-amino-6-oxoheptanedioate. N-Succinyl-LL-2,6-diaminoheptanedioate + 2-Oxoglutarate <=> N-Succinyl-2-L-amino-6-oxoheptanedioate + L-Glutamate (R04475, EC 2.6.1.17). Catalysed by acetylornithine/N-succinyldiaminopimelate aminotransferase: argD (DM40_127); N-succinyldiaminopimelate aminotransferase: dapC (DM40_2665).
* cis-4-Carboxymethylenebut-2-en-4-olide <=> 2-Maleylacetate. cis-4-Carboxymethylenebut-2-en-4-olide + H2O <=> 2-Maleylacetate (R03893, EC 3.1.1.45). Catalysed by carboxymethylenebutenolidase: DM40_3883, DM40_5769, DM40_981.
* Ethanol <=> Acetaldehyde. Ethanol + 2 Ferricytochrome c <=> 2 Ferrocytochrome c + Acetaldehyde + 2 H+ (R05198, EC 1.1.2.8). Catalysed by alcohol dehydrogenase (cytochrome c): DM40_5672.
* 2-Chloroethanol <=> Chloroacetaldehyde. 2-Chloroethanol + 2 Ferricytochrome c <=> Chloroacetaldehyde + 2 Ferrocytochrome c + 2 H+ (R05285, EC 1.1.2.8). Catalysed by alcohol dehydrogenase (cytochrome c): DM40_5672.
* Chloroacetaldehyde <=> Chloroacetic acid. Chloroacetaldehyde + NAD+ + H2O <=> Chloroacetic acid + NADH + H+ (R05286, EC 1.2.1.3). Catalysed by aldehyde dehydrogenase (NAD+): DM40_2368, DM40_4056, DM40_52, DM40_5489, DM40_5510, DM40_5514, DM40_5583, DM40_5815.
* Chloroacetic acid <=> Glycolate. Chloroacetic acid + H2O <=> Glycolate + Hydrochloric acid (R05287, EC 3.8.1.2, 3.8.1.3). Catalysed by 2-haloacid dehalogenase: DM40_1222, dehII (DM40_2687), dehII (DM40_5804); haloacetate dehalogenase: DM40_564.
* 4-Methylmuconolactone <=> 3-Methyl-cis,cis-hexadienedioate (R05300, EC 5.5.1.1). Catalysed by muconate cycloisomerase: catB.
* trans-3-Chloro-2-propene-1-ol <=> trans-3-Chloroallyl aldehyde. trans-3-Chloro-2-propene-1-ol + NAD+ <=> trans-3-Chloroallyl aldehyde + NADH + H+ (R05233, EC 1.1.1.1). Catalysed by alcohol dehydrogenase: DM40_2371; S-(hydroxymethyl)glutathione dehydrogenase / alcohol dehydrogenase: DM40_5771; alcohol dehydrogenase, propanol-preferring: DM40_2371, DM40_4429, DM40_4462, DM40_5193.
* trans-3-Chloroallyl aldehyde <=> trans-3-Chloroacrylic acid. trans-3-Chloroallyl aldehyde + H2O <=> trans-3-Chloroacrylic acid + 2 H+ (R05237, EC 1.2.1.3). Catalysed by aldehyde dehydrogenase (NAD+): DM40_2368, DM40_4056, DM40_52, DM40_5489, DM40_5510, DM40_5514, DM40_5583, DM40_5815.
* cis-3-Chloro-2-propene-1-ol <=> cis-3-Chloroallyl aldehyde. cis-3-Chloro-2-propene-1-ol + NAD+ <=> cis-3-Chloroallyl aldehyde + NADH + H+ (R05234, EC 1.1.1.1). Catalysed by alcohol dehydrogenase: DM40_2371; S-(hydroxymethyl)glutathione dehydrogenase / alcohol dehydrogenase: DM40_5771; alcohol dehydrogenase, propanol-preferring: DM40_2371, DM40_4429, DM40_4462, DM40_5193.
* cis-3-Chloroallyl aldehyde <=> cis-3-Chloroacrylic acid. cis-3-Chloroallyl aldehyde + H2O <=> cis-3-Chloroacrylic acid + 2 H+ (R05238, EC 1.2.1.3). Catalysed by aldehyde dehydrogenase (NAD+): DM40_2368, DM40_4056, DM40_52, DM40_5489, DM40_5510, DM40_5514, DM40_5583, DM40_5815.
* Phenylacetaldehyde <=> Phenylacetic acid. Phenylacetaldehyde + NAD+ + H2O <=> Phenylacetic acid + NADH + H+ (R02536, EC 1.2.1.39). Catalysed by phenylacetaldehyde dehydrogenase: feaB (DM40_4738).
* Benzoylacetyl-CoA <=> Benzoyl-CoA. Benzoylacetyl-CoA + CoA <=> Benzoyl-CoA + Acetyl-CoA (R05506, EC 2.3.1.16). Catalysed by acetyl-CoA acyltransferase: DM40_2504, DM40_336.
* 3-(2,3-Dihydroxyphenyl)propanoate <=> 2-Hydroxy-6-oxonona-2,4-diene-1,9-dioate. 3-(2,3-Dihydroxyphenyl)propanoate + Oxygen <=> 2-Hydroxy-6-oxonona-2,4-diene-1,9-dioate (R04376, EC 1.13.11.16). Catalysed by 2,3-dihydroxyphenylpropionate 1,2-dioxygenase: mhpB.
* 3-(3-Hydroxyphenyl)propanoic acid <=> 3-(2,3-Dihydroxyphenyl)propanoate. 3-(3-Hydroxyphenyl)propanoic acid + Oxygen + NADH + H+ <=> 3-(2,3-Dihydroxyphenyl)propanoate + H2O + NAD+ (R06786, EC 1.14.13.127). Catalysed by 3-(3-hydroxy-phenyl)propionate hydroxylase: DM40_1483, mhpA, DM40_5334.
* Phenylpropanoate <=> cis-3-(Carboxy-ethyl)-3,5-cyclo-hexadiene-1,2-diol. Phenylpropanoate + Oxygen + NADH + H+ <=> cis-3-(Carboxy-ethyl)-3,5-cyclo-hexadiene-1,2-diol + NAD+ (R06782, EC 1.14.12.19). Catalysed by 3-phenylpropionate/trans-cinnamate dioxygenase ferredoxin reductase component: DM40_4670; 3-phenylpropionate/trans-cinnamate dioxygenase ferredoxin component: DM40_4682.
* 4-Chlorocatechol <=> 3-Chloro-cis,cis-muconate. 4-Chlorocatechol + Oxygen <=> 3-Chloro-cis,cis-muconate (R04258, EC 1.13.11.1). Catalysed by catechol 1,2-dioxygenase: catA.
* cis-2-Chloro-4-carboxymethylenebut-2-en-1,4-olide <=> 2-Chloromaleylacetate. cis-2-Chloro-4-carboxymethylenebut-2-en-1,4-olide + H2O <=> 2-Chloromaleylacetate (R05511, EC 3.1.1.45). Catalysed by carboxymethylenebutenolidase: DM40_3883, DM40_5769, DM40_981.
* trans-4-Carboxymethylenebut-2-en-4-olide <=> 2-Maleylacetate. trans-4-Carboxymethylenebut-2-en-4-olide + H2O <=> 2-Maleylacetate (R06838, EC 3.1.1.45). Catalysed by carboxymethylenebutenolidase: DM40_3883, DM40_5769, DM40_981.
* Urea-1-carboxylate <=> CO2. Urea-1-carboxylate + H2O <=> 2 CO2 + 2 Ammonia (R00005, EC 3.5.1.54). Catalysed by allophanate hydrolase: atzF (DM40_5321).
* Biuret <=> Urea-1-carboxylate. Biuret + H2O <=> Urea-1-carboxylate + Ammonia (R05563, EC 3.5.1.84). Catalysed by biuret amidohydrolase: DM40_4913.
* Ferulate <=> Feruloyl-CoA. Ferulate + CoA + ATP <=> Feruloyl-CoA + Products of ATP breakdown (R05744, EC 6.2.1.34). Catalysed by trans-feruloyl-CoA synthase: DM40_3358.
* N-Cyclohexylformamide <=> Cyclohexyl isocyanide. N-Cyclohexylformamide <=> Cyclohexyl isocyanide + H2O (R05771, EC 4.2.1.103). Catalysed by cyclohexyl-isocyanide hydratase: DM40_285.
* 2,5-Dichloro-carboxymethylenebut-2-en-4-olide <=> 2,5-Dichloro-4-oxohex-2-enedioate. 2,5-Dichloro-carboxymethylenebut-2-en-4-olide + H2O <=> 2,5-Dichloro-4-oxohex-2-enedioate (R06835, EC 3.1.1.45). Catalysed by carboxymethylenebutenolidase: DM40_3883, DM40_5769, DM40_981.
* 2,5-Dichloro-4-oxohex-2-enedioate <=> 2-Chloro-3-oxoadipate. 2,5-Dichloro-4-oxohex-2-enedioate + 2 NADH + 2 H+ <=> 2-Chloro-3-oxoadipate + Hydrochloric acid + 2 NAD+ (R06848, EC 1.3.1.32). Catalysed by maleylacetate reductase: DM40_4057.
* 4-Hydroxyphenacyl alcohol <=> 4-Hydroxybenzoate. 4-Hydroxyphenacyl alcohol + Oxygen <=> 4-Hydroxybenzoate + Formate (R01305, EC 1.13.11.41). Catalysed by 2,4'-dihydroxyacetophenone dioxygenase: DM40_4320.
* 1-Hydroxymethylnaphthalene <=> 1-Naphthaldehyde. 1-Hydroxymethylnaphthalene + NAD+ <=> 1-Naphthaldehyde + NADH + H+ (R06917, EC 1.1.1.1). Catalysed by alcohol dehydrogenase: DM40_2371; S-(hydroxymethyl)glutathione dehydrogenase / alcohol dehydrogenase: DM40_5771; alcohol dehydrogenase, propanol-preferring: DM40_2371, DM40_4429, DM40_4462, DM40_5193.
* (2-Naphthyl)methanol <=> 2-Naphthaldehyde. (2-Naphthyl)methanol + NAD+ <=> 2-Naphthaldehyde + NADH + H+ (R06927, EC 1.1.1.1). Catalysed by alcohol dehydrogenase: DM40_2371; S-(hydroxymethyl)glutathione dehydrogenase / alcohol dehydrogenase: DM40_5771; alcohol dehydrogenase, propanol-preferring: DM40_2371, DM40_4429, DM40_4462, DM40_5193.
* 2-Phenylacetamide <=> Phenylacetic acid. 2-Phenylacetamide + H2O <=> Phenylacetic acid + Ammonia (R02540, EC 3.5.1.4). Catalysed by amidase: DM40_3628, DM40_4662, DM40_5601, DM40_980.
* Phenylacetonitrile <=> Phenylacetic acid. Phenylacetonitrile + 2 H2O <=> Phenylacetic acid + Ammonia (R07855, EC 3.5.5.1). Catalysed by nitrilase: nit4 (DM40_1397).
* alpha-Oxo-benzeneacetic acid <=> Benzaldehyde. alpha-Oxo-benzeneacetic acid <=> Benzaldehyde + CO2 (R01764, EC 4.1.1.7). Catalysed by benzoylformate decarboxylase: mdlC.
* Thiobenzamide <=> Thiobenzamide S-oxide. Thiobenzamide + Oxygen + NADPH + H+ <=> Thiobenzamide S-oxide + NADP+ + H2O (R07836, EC 1.14.13.-). Catalysed by monooxygenase: ethA (DM40_3706).
* Thiobenzamide S-oxide <=> Thiobenzamide S,S-dioxide. Thiobenzamide S-oxide + NADPH + H+ + Oxygen <=> Thiobenzamide S,S-dioxide + NADP+ + H2O (R07837, EC 1.14.13.-). Catalysed by monooxygenase: ethA.
* Benzonitrile <=> Benzoate. Benzonitrile + 2 H2O <=> Benzoate + Ammonia (R05591, EC 3.5.5.1). Catalysed by nitrilase: nit4.
* Benzamide <=> Benzoate. Benzamide + H2O <=> Benzoate + Ammonia (R05590, EC 3.5.1.4). Catalysed by amidase: DM40_3628, DM40_4662, DM40_5601, DM40_980.
* Trinitrotoluene <=> 4-Hydroxylamino-2,6-dinitrotoluene. Trinitrotoluene + 2 NADPH + 2 H+ <=> 4-Hydroxylamino-2,6-dinitrotoluene + 2 NADP+ + H2O (R08014, EC 1.-.-.-). Catalysed by nitroreductase / dihydropteridine reductase: nfnB (DM40_5401).
* Trinitrotoluene <=> 4-Hydroxylamino-2,6-dinitrotoluene. Trinitrotoluene + 2 NADH + 2 H+ <=> 4-Hydroxylamino-2,6-dinitrotoluene + 2 NAD+ + H2O (R08017, EC 1.-.-.-). Catalysed by nitroreductase / dihydropteridine reductase: nfnB.
* Trinitrotoluene <=> 2-Hydroxylamino-4,6-dinitrotoluene. Trinitrotoluene + 2 NADH + 2 H+ <=> 2-Hydroxylamino-4,6-dinitrotoluene + 2 NAD+ + H2O (R08042, EC 1.-.-.-). Catalysed by nitroreductase / dihydropteridine reductase: nfnB.
* 2-Fluorobenzoate <=> 2-Fluorocyclohexadiene-cis,cis-1,2-diol-1-carboxylate. 2-Fluorobenzoate + NADH + H+ + Oxygen <=> 2-Fluorocyclohexadiene-cis,cis-1,2-diol-1-carboxylate + NAD+ (R08100, EC 1.14.12.10). Catalysed by benzoate/toluate 1,2-dioxygenase subunit alpha: cbdA; benzoate/toluate 1,2-dioxygenase subunit beta: benB; benzoate/toluate 1,2-dioxygenase reductase component: DM40_5133.
* 2-Fluorobenzoate <=> 6-Fluorocyclohexadiene-cis,cis-1,2-diol-1-carboxylate. 2-Fluorobenzoate + NADH + H+ + Oxygen <=> 6-Fluorocyclohexadiene-cis,cis-1,2-diol-1-carboxylate + NAD+ (R08101, EC 1.14.12.10). Catalysed by benzoate/toluate 1,2-dioxygenase subunit alpha: cbdA; benzoate/toluate 1,2-dioxygenase subunit beta: benB; benzoate/toluate 1,2-dioxygenase reductase component: DM40_5133.
* 3-Fluorocatechol <=> 2-Fluoro-cis,cis-muconate. 3-Fluorocatechol + Oxygen <=> 2-Fluoro-cis,cis-muconate (R08114, EC 1.13.11.1). Catalysed by catechol 1,2-dioxygenase: catA.
* 5-Fluoromuconolactone <=> 2-Maleylacetate. 5-Fluoromuconolactone + H2O <=> 2-Maleylacetate + Hydrofluoric acid (R08120, EC 3.1.1.45). Catalysed by carboxymethylenebutenolidase: DM40_3883, DM40_5769, DM40_981.
* 4-Fluorocatechol <=> 3-Fluoro-cis,cis-muconate. 4-Fluorocatechol + Oxygen <=> 3-Fluoro-cis,cis-muconate (R08115, EC 1.13.11.1). Catalysed by catechol 1,2-dioxygenase: catA.
* 3-Fluoro-cis,cis-muconate <=> 4-Fluoromuconolactone (R08116, EC 5.5.1.1). Catalysed by muconate cycloisomerase: catB.
* 4-Fluoromuconolactone <=> 2-Maleylacetate. 4-Fluoromuconolactone + H2O <=> 2-Maleylacetate + Hydrofluoric acid (R08121, EC 3.1.1.45). Catalysed by carboxymethylenebutenolidase: DM40_3883, DM40_5769, DM40_981.
* 3-Fluorobenzoate <=> 3-Fluorocyclohexadiene-cis,cis-1,2-diol-1-carboxylate. 3-Fluorobenzoate + NADH + Oxygen + H+ <=> 3-Fluorocyclohexadiene-cis,cis-1,2-diol-1-carboxylate + NAD+ (R08108, EC 1.14.12.10). Catalysed by benzoate/toluate 1,2-dioxygenase subunit alpha: cbdA; benzoate/toluate 1,2-dioxygenase subunit beta: benB; benzoate/toluate 1,2-dioxygenase reductase component: DM40_5133.
* 3-Fluorocyclohexadiene-cis,cis-1,2-diol-1-carboxylate <=> 3-Fluorocatechol. 3-Fluorocyclohexadiene-cis,cis-1,2-diol-1-carboxylate + NAD+ <=> 3-Fluorocatechol + NADH + CO2 + H+ (R08111, EC 1.3.1.25). Catalysed by dihydroxycyclohexadiene carboxylate dehydrogenase: DM40_5132.
* 3-Fluorobenzoate <=> 5-Fluorocyclohexadiene-cis,cis-1,2-diol-1-carboxylate. 3-Fluorobenzoate + NADH + H+ + Oxygen <=> 5-Fluorocyclohexadiene-cis,cis-1,2-diol-1-carboxylate + NAD+ (R08109, EC 1.14.12.10). Catalysed by benzoate/toluate 1,2-dioxygenase subunit alpha: cbdA; benzoate/toluate 1,2-dioxygenase subunit beta: benB; benzoate/toluate 1,2-dioxygenase reductase component: DM40_5133.
* 5-Fluorocyclohexadiene-cis,cis-1,2-diol-1-carboxylate <=> 4-Fluorocatechol. 5-Fluorocyclohexadiene-cis,cis-1,2-diol-1-carboxylate + NAD+ <=> 4-Fluorocatechol + NADH + CO2 + H+ (R08112, EC 1.3.1.25). Catalysed by dihydroxycyclohexadiene carboxylate dehydrogenase: DM40_5132.
* 4-Fluorobenzoate <=> 4-Fluorocyclohexadiene-cis,cis-1,2-diol-1-carboxylate. 4-Fluorobenzoate + NADH + H+ + Oxygen <=> 4-Fluorocyclohexadiene-cis,cis-1,2-diol-1-carboxylate + NAD+ (R08110, EC 1.14.12.10). Catalysed by benzoate/toluate 1,2-dioxygenase subunit alpha: cbdA; benzoate/toluate 1,2-dioxygenase subunit beta: benB; benzoate/toluate 1,2-dioxygenase reductase component: DM40_5133.
* 4-Fluorocyclohexadiene-cis,cis-1,2-diol-1-carboxylate <=> 4-Fluorocatechol. 4-Fluorocyclohexadiene-cis,cis-1,2-diol-1-carboxylate + NAD+ <=> 4-Fluorocatechol + NADH + CO2 + H+ (R08113, EC 1.3.1.25). Catalysed by dihydroxycyclohexadiene carboxylate dehydrogenase: DM40_5132.
* L-Fucose <=> L-Fucono-1,5-lactone. L-Fucose + NAD+ <=> L-Fucono-1,5-lactone + NADH + H+ (R08926, EC 1.1.1.122). Catalysed by D-threo-aldose 1-dehydrogenase: DM40_5652.
* L-Fucono-1,5-lactone <=> L-Fuconate. L-Fucono-1,5-lactone + H2O <=> L-Fuconate (R10689, EC 3.1.1.120). Catalysed by L-fucono-1,5-lactonase: DM40_4979.
* L-Fuconate <=> 2-Dehydro-3-deoxy-L-fuconate. L-Fuconate <=> 2-Dehydro-3-deoxy-L-fuconate + H2O (R03688, EC 4.2.1.68). Catalysed by L-fuconate dehydratase: DM40_4984.
* 2-Dehydro-3-deoxy-L-fuconate <=> 2,4-Diketo-3-deoxy-L-fuconate. 2-Dehydro-3-deoxy-L-fuconate + NAD+ <=> 2,4-Diketo-3-deoxy-L-fuconate + NADH + H+ (R10690, EC 1.1.1.434). Catalysed by 2-dehydro-3-deoxy-L-fuconate 4-dehydrogenase: DM40_4986.
* Tetrachlorocatechol <=> Tetrachloro-cis,cis-muconate. Tetrachlorocatechol + Oxygen <=> Tetrachloro-cis,cis-muconate (R09134, EC 1.13.11.1). Catalysed by catechol 1,2-dioxygenase: catA.
* 2,3,5-Trichlorodienelactone <=> 2,3,5-Trichloromaleylacetate. 2,3,5-Trichlorodienelactone + H2O <=> 2,3,5-Trichloromaleylacetate (R09136, EC 3.1.1.45). Catalysed by carboxymethylenebutenolidase: DM40_3883, DM40_5769, DM40_981.
* 2,3,5-Trichloromaleylacetate <=> 2,4-Dichloro-3-oxoadipate. 2,3,5-Trichloromaleylacetate + 2 NADH + 2 H+ <=> 2,4-Dichloro-3-oxoadipate + 2 NAD+ + Hydrochloric acid (R09137, EC 1.3.1.32). Catalysed by maleylacetate reductase: DM40_4057.
* 2,3,5-Trichloromaleylacetate <=> 2,4-Dichloro-3-oxoadipate. 2,3,5-Trichloromaleylacetate + 2 NADPH + 2 H+ <=> 2,4-Dichloro-3-oxoadipate + 2 NADP+ + Hydrochloric acid (R09138, EC 1.3.1.32). Catalysed by maleylacetate reductase: DM40_4057.
* 3-Chloro-2-methyldienelactone <=> 3-Chloro-2-methylmaleylacetate. 3-Chloro-2-methyldienelactone + H2O <=> 3-Chloro-2-methylmaleylacetate (R09220, EC 3.1.1.45). Catalysed by carboxymethylenebutenolidase: DM40_3883, DM40_5769, DM40_981.
* 2-Chloro-5-methyl-cis-dienelactone <=> 2-Chloro-5-methylmaleylacetate. 2-Chloro-5-methyl-cis-dienelactone + H2O <=> 2-Chloro-5-methylmaleylacetate (R09222, EC 3.1.1.45). Catalysed by carboxymethylenebutenolidase: DM40_3883, DM40_5769, DM40_981.
* 2-Chloro-5-methylmaleylacetate <=> 5-Methylmaleylacetate. 2-Chloro-5-methylmaleylacetate + NADH + H+ <=> 5-Methylmaleylacetate + NAD+ + Hydrochloric acid (R09223, EC 1.3.1.32). Catalysed by maleylacetate reductase: DM40_4057.
* 5-Methylmaleylacetate <=> 2-Methyl-3-oxoadipate. 5-Methylmaleylacetate + NADH + H+ <=> 2-Methyl-3-oxoadipate + NAD+ (R09224, EC 1.3.1.32). Catalysed by maleylacetate reductase: DM40_4057.
* Ethanol <=> Acetaldehyde. Ethanol + Ubiquinone <=> Acetaldehyde + Ubiquinol (R09479, EC 1.1.5.5). Catalysed by alcohol dehydrogenase (quinone), cytochrome c subunit: DM40_4249, DM40_4395, adhB (DM40_5112), adhB (DM40_5126).
* (R)-Lactate <=> Methylglyoxal. (R)-Lactate <=> Methylglyoxal + H2O (R09796, EC 4.2.1.130). Catalysed by D-lactate dehydratase / protein deglycase: hchA (DM40_3483).
* 1D-chiro-Inositol <=> 1-Keto-D-chiro-inositol. 1D-chiro-Inositol + NAD+ <=> 1-Keto-D-chiro-inositol + NADH + H+ (R09951, EC 1.1.1.369). Catalysed by myo-inositol 2-dehydrogenase / D-chiro-inositol 1-dehydrogenase: DM40_2053.
* 5-Androstene-3,17-dione <=> Androstenedione (R09955, EC 5.3.3.1). Catalysed by steroid Delta-isomerase: DM40_3330.
* Methanesulfonic acid <=> Sulfite. Methanesulfonic acid + Reduced FMN + Oxygen <=> FMN + Sulfite + H2O + Formaldehyde (R10206, EC 1.14.14.34, 1.14.14.5). Catalysed by FMN reductase: DM40_3078, msuE (DM40_5621); alkanesulfonate monooxygenase: ssuD (DM40_2192), DM40_4279, DM40_4457.
* beta-L-Fucopyranose <=> L-Fucono-1,5-lactone. beta-L-Fucopyranose + NADP+ <=> L-Fucono-1,5-lactone + NADPH + H+ (R13105, EC 1.1.1.435). Catalysed by L-fucose dehydrogenase: DM40_4983.
* 3,24-Dioxocholest-4-en-26-oyl-CoA <=> 3-Oxochol-4-en-24-oyl-CoA. 3,24-Dioxocholest-4-en-26-oyl-CoA + CoA <=> 3-Oxochol-4-en-24-oyl-CoA + Propanoyl-CoA (R13467, EC 2.3.1.16). Catalysed by acetyl-CoA acyltransferase: DM40_2504, DM40_336.
* 3,22-Dioxochol-4-en-24-oyl-CoA <=> 3-Oxopregnene-20-carboxyl-CoA. 3,22-Dioxochol-4-en-24-oyl-CoA + CoA <=> 3-Oxopregnene-20-carboxyl-CoA + Acetyl-CoA (R13471, EC 2.3.1.16). Catalysed by acetyl-CoA acyltransferase: DM40_2504, DM40_336.
* 3-[(3aS,4S,5R,7aS)-5-Hydroxy-7a-methyl-1-oxooctahydro-1H-inden-4-yl]-3-oxopropanoyl-CoA <=> (3aS,4S,5R,7aS)-5-Hydroxy-7a-methyl-1-oxooctahydro-1H-indene-4-carboxyl-CoA + Acetyl-CoA. 3-[(3aS,4S,5R,7aS)-5-Hydroxy-7a-methyl-1-oxooctahydro-1H-inden-4-yl]-3-oxopropanoyl-CoA + CoA <=> (3aS,4S,5R,7aS)-5-Hydroxy-7a-methyl-1-oxooctahydro-1H-indene-4-carboxyl-CoA + Acetyl-CoA (R13479, EC 2.3.1.16). Catalysed by acetyl-CoA acyltransferase: DM40_2504, DM40_336.
* 9-Carboxy-6-methyl-3,7-dioxononanoyl-CoA <=> 7-Carboxy-4-methyl-5-oxoheptanoyl-CoA. 9-Carboxy-6-methyl-3,7-dioxononanoyl-CoA + CoA <=> 7-Carboxy-4-methyl-5-oxoheptanoyl-CoA + Acetyl-CoA (R13483, EC 2.3.1.16). Catalysed by acetyl-CoA acyltransferase: DM40_2504, DM40_336.
* Guanidine <=> Carboxyguanidine. ATP + Guanidine + HCO3- <=> ADP + Orthophosphate + Carboxyguanidine (R13626, EC 6.3.4.26). Catalysed by urea/guanidine carboxylase: uca (DM40_5322).
* Carboxyguanidine <=> Urea-1-carboxylate. Carboxyguanidine + H2O <=> Urea-1-carboxylate + Ammonia (R13628, EC 3.5.1.140). Catalysed by carboxyguanidine deiminase: DM40_5324; carboxyguanidine deiminase: DM40_5323.

Other genes on the map
* DM40_3286: coA-transferase III family protein [K01796; EC 5.1.99.4]
* DM40_5527: coA-transferase III family protein [K01796; EC 5.1.99.4]
* DM40_5549: coA-transferase III family protein [K01796; EC 5.1.99.4]
* DM40_3161: hypothetical protein [K02431; EC 5.1.3.29]
* fdx (DM40_2761): ferredoxin, 2Fe-2S [K04755]
* sfnG (DM40_5622): dimethyl sulfone monooxygenase SfnG [K17228; EC 1.14.14.35]
* DM40_3360: P-hydroxycinnamoyl CoA hydratase\/lyase [K18383; EC 4.1.2.61]

Modules complete in this genome
* Pentose phosphate pathway (Pentose phosphate cycle) (M00004)
* Pentose phosphate pathway, oxidative phase, glucose-6P => ribulose-5P (M00006)
* Pentose phosphate pathway, non-oxidative phase, fructose-6P => ribose-5P (M00007)
* Entner-Doudoroff pathway, glucose-6P => glyceraldehyde-3P + pyruvate (M00008)
* Homoprotocatechuate degradation, homoprotocatechuate => 2-oxohept-3-enedioate (M00533)
* Trans-cinnamate degradation, trans-cinnamate => acetyl-CoA (M00545)
* Benzoate degradation, benzoate => catechol / methylbenzoate => methylcatechol (M00551)
* Anthranilate degradation, anthranilate => catechol (M00637)
* Catechol ortho-cleavage, catechol => 3-oxoadipate (M00568)
* Phosphate acetyltransferase-acetate kinase pathway, acetyl-CoA => acetate (M00579)
* CAM (Crassulacean acid metabolism), dark (M00168)
* Ectoine degradation, ectoine => aspartate (M00919)
* Methylcitrate cycle (M00982)
